DNA replication - Alteromonas sp. Mac1
KEGG pathway ale03030
Organism: Alteromonas sp. Mac1 (Prokaryotes > Bacteria > other Gammaproteobacteria > Alteromonas)
Derived from the reference map by orthology, which does not show that the pathway is active here.
Class: Genetic Information Processing > Replication and repair

A complex network of interacting proteins and enzymes is required for DNA replication. Generally, DNA replication follows a multistep enzymatic pathway. At the DNA replication fork, a DNA helicase (DnaB or MCM complex) precedes the DNA synthetic machinery and unwinds the duplex parental DNA in cooperation with the SSB or RPA. On the leading strand, replication occurs continuously in a 5 to 3 direction, whereas on the lagging strand, DNA replication occurs discontinuously by synthesis and joining of short Okazaki fragments. In prokaryotes, the leading strand replication apparatus consists of a DNA polymerase (pol III core), a sliding clamp (beta), and a clamp loader (gamma delta complex). The DNA primase (DnaG) is needed to form RNA primers. Normally, during replication of the lagging-strand DNA template, an RNA primer is removed either by an RNase H or by the 5 to 3 exonuclease activity of DNA pol I, and the DNA ligase joins the Okazaki fragments. In eukaryotes, three DNA polymerases (alpha, delta, and epsilon) have been identified. DNA primase forms a permanent complex with DNA polymerase alpha. PCNA and RFC function as a clamp and a clamp loader. FEN 1 and RNase H1 remove the RNA from the Okazaki fragments and DNA ligase I joins the DNA.

Genes
AV939_07190: DNA polymerase III subunit epsilon [K02342; EC 2.7.7.7]
AV939_17250: DNA polymerase III subunit epsilon [K02342; EC 2.7.7.7]
dnaE (AV939_05110): DNA polymerase III subunit alpha [K02337; EC 2.7.7.7]
AV939_12885: hypothetical protein [K02343; EC 2.7.7.7]
AV939_06980: DNA polymerase III subunit delta [K02341; EC 2.7.7.7]
AV939_06570: DNA polymerase III subunit delta [K02340; EC 2.7.7.7]
AV939_16100: DNA polymerase III subunit chi [K02339; EC 2.7.7.7]
AV939_00010: DNA polymerase III subunit beta [K02338; EC 2.7.7.7]
AV939_18455: replicative DNA helicase [K02314; EC 5.6.2.3]
dnaG (AV939_03755): DNA primase [K02316; EC 2.7.7.101]
AV939_01200: single-stranded DNA-binding protein [K03111]
AV939_07195: ribonuclease H [K03469; EC 3.1.26.4]
rnhB (AV939_05105): ribonuclease HII [K03470; EC 3.1.26.4]
AV939_00070: DNA polymerase I [K02335; EC 2.7.7.7]
ligA (AV939_10735): DNA ligase (NAD(+)) LigA [K01972; EC 6.5.1.2]
